47678.0 (lanl/friendlyNets): genome-scale metabolic model of Bacteroides caccae
File 47678.0.xml in the GitHub repository lanl/friendlyNets.

The model has 1074 reactions, 1033 metabolites and 736 genes. Metabolites by compartment: cytosol 966, extracellular space 67.
The model file names no subsystems; reactions are grouped by the subsystem or pathway that their identifiers have in BiGG, VMH, KEGG or MetaCyc, so a group may be only a fragment of its pathway.

Subsystems (reactions, genes):
- Reactions with no subsystem: 229, 216
- Transport: 77, 76
- Exchange and demand reactions: 70, 0
- Purine metabolism: 67, 50
- Pyrimidine metabolism: 57, 33
- Fatty acid biosynthesis: 36, 19
- Glycine, serine and threonine metabolism: 22, 21
- Pentose and glucuronate interconversions: 19, 19
- Alanine, aspartate and glutamate metabolism: 19, 33
- Lipopolysaccharide biosynthesis: 19, 14
- Phenylalanine, tyrosine and tryptophan biosynthesis: 18, 16
- Arginine and proline metabolism: 17, 13
- Porphyrin and chlorophyll metabolism: 17, 5
- Cysteine and methionine metabolism: 16, 17
- Fructose and mannose metabolism: 16, 15
- Nicotinate and nicotinamide metabolism: 16, 16
- Folate biosynthesis: 14, 14
- Glycolysis / Gluconeogenesis: 14, 18
- Amino sugar and nucleotide sugar metabolism: 14, 16
- Lysine biosynthesis: 14, 9
- Terpenoid backbone biosynthesis: 13, 8
- Pantothenate and CoA biosynthesis: 12, 7
- Valine, leucine and isoleucine biosynthesis: 12, 9
- Pentose phosphate pathway: 12, 15
- Ubiquinone and other terpenoid-quinone biosynthesis: 12, 11
- Histidine metabolism: 11, 10
- Starch and sucrose metabolism: 10, 22
- Vitamin B6 metabolism: 10, 7
- Galactose metabolism: 10, 14
- Citrate cycle (TCA cycle): 9, 14
- Riboflavin metabolism: 9, 5
- Thiamine metabolism: 9, 8
- One carbon pool by folate: 9, 7
- biotin biosynthesis I: 9, 7
- Streptomycin biosynthesis: 8, 11
- Fatty Acid Degradation: 8, 1
- Peptidoglycan biosynthesis: 7, 6
- Propanoate metabolism: 7, 9
- Biotin metabolism: 7, 6
- Valine, leucine and isoleucine degradation: 6, 7
- Pyruvate metabolism: 6, 7
- Glyoxylate and dicarboxylate metabolism: 6, 4
- superpathway of chorismate metabolism: 4, 3
- Methane metabolism: 4, 5
- Glycerophospholipid metabolism: 4, 2
- Nitrogen metabolism: 4, 3
- Carbon fixation in photosynthetic organisms: 3, 3
- D-Glutamine and D-glutamate metabolism: 3, 3
- 6-hydroxymethyl-dihydropterin diphosphate biosynthesis II (Methanocaldococcus): 3, 0
- ubiquinol-8 biosynthesis (eukaryotic): 3, 0
- superpathway of branched chain amino acid biosynthesis: 3, 0
- Taurine and hypotaurine metabolism: 2, 2
- Inositol phosphate metabolism: 2, 1
- Phosphonate and phosphinate metabolism: 2, 2
- Lipoic acid metabolism: 2, 1
- Lysine degradation: 2, 1
- Glutathione metabolism: 2, 3
- D-Alanine metabolism: 2, 2
- aerobic respiration I (cytochrome c): 2, 5
- Sulfur metabolism: 2, 6
- beta-Alanine metabolism: 2, 2
- long-chain fatty acid activation: 2, 5
- thiazole biosynthesis II (aerobic bacteria): 2, 2
- Lipid A-core biosynthesis (E. coli K-12): 2, 0
- UDP-N-acetylmuramoyl-pentapeptide biosynthesis III (meso-diaminopimelate containing): 2, 0
- superpathway of (Kdo)2-lipid A biosynthesis: 1, 1
- D-arabinose degradation II: 1, 1
- 2-deoxy-D-glucose 6-phosphate degradation: 1, 1
- spermine and spermidine degradation I: 1, 1
- L-lysine biosynthesis I: 1, 1
- 1,3-propanediol biosynthesis (engineered): 1, 1
- superoxide radicals degradation: 1, 1
- rubber biosynthesis: 1, 1
- heterolactic fermentation: 1, 1
- ATP biosynthesis: 1, 9
- Tyrosine metabolism: 1, 1
- Butanoate metabolism: 1, 5
- superpathway of methylglyoxal degradation: 1, 1
- vancomycin resistance I: 1, 1
- acetoin degradation: 1, 1
- phenylmercury acetate degradation: 1, 2
- pyruvate to cytochrome bo oxidase electron transfer: 1, 1
- trehalose biosynthesis I: 1, 1
- Aminobenzoate degradation: 1, 3
- 9-decynoate biosynthesis: 1, 1
- muropeptide degradation: 1, 1
- sedoheptulose bisphosphate bypass: 1, 2
- superpathway of purine nucleotides de novo biosynthesis II: 1, 1
- pentose phosphate pathway (oxidative branch) I: 1, 1
- Phenylalanine metabolism: 1, 5
- Sphingolipid metabolism: 1, 1
- thiamine diphosphate biosynthesis I (E. coli): 1, 1
- biotin biosynthesis II: 1, 1
- thiazole biosynthesis I (facultative anaerobic bacteria): 1, 1
- pyruvate fermentation to acetate and lactate I: 1, 1
- methylerythritol phosphate pathway I: 1, 1
- superpathway of fucose and rhamnose degradation: 1, 1
- lipoate biosynthesis and incorporation III (Bacillus): 1, 1
- glycogen degradation I: 1, 1
- Tryptophan metabolism: 1, 0
- L-lysine degradation VII: 1, 0
- Glycerolipid metabolism: 1, 0
- pyridoxal 5'-phosphate biosynthesis II: 1, 0
- superpathway of fatty acid biosynthesis II (plant): 1, 0
- fatty acid elongation -- saturated: 1, 0
- palmitate biosynthesis I (animals and fungi): 1, 0
- mixed acid fermentation: 1, 0

Biomass reaction biomass: 0.00280616 Heme + 0.00280616 Siroheme + 0.0250106 core oligosaccharide lipid A + 0.00280616 Ca2+ + 0.0311453 Stearoylcardiolipin (B. subtilis) + 0.00280616 Calomide + 0.00280616 Tetrahydrofolate + 0.00280616 Ubiquinone-8 + 0.00280616 Fe2+ + 0.0250106 Peptidoglycan polymer (n subunits) + 0.00280616 Menaquinone 8 + 0.00280616 Riboflavin + 0.00280616 NAD + 40.1102 ATP + 0.219088 L-Glutamate + 0.0908319 UTP + 0.00280616 FMN + 0.00280616 Spermidine + 0.00280616 CoA + 0.0311453 phosphatidylethanolamine dioctadecanoyl + 0.0311453 Phosphatidylglycerol dioctadecanoyl + 0.00280616 Sulfate + 0.427934 L-Alanine + DNA replication + 0.00280616 Mn2+ + 0.00280616 Zn2+ + 0.211073 L-Threonine + 0.00280616 10-Formyltetrahydrofolate + 0.00280616 Pyridoxal phosphate + 0.00280616 BIOT + 0.00280616 ACP + 0.246697 L-Arginine + 0.00280616 S-Adenosyl-L-methionine + 0.0157642 TTP + Protein biosynthesis + 0.135407 GTP + 0.375389 L-Leucine + 0.00280616 GSH + 0.00280616 Co2+ + 0.00280616 Cu2+ + 0.200831 L-Aspartate + 0.184355 L-Proline + 0.0841036 CTP + 0.00280616 2-Demethylmenaquinone 8 + 0.241799 L-Isoleucine + 0.219088 L-Glutamine + 0.00280616 NADP + 0.00280616 5-Methyltetrahydrofolate + 0.50987 Glycine + 0.154519 L-Phenylalanine + RNA transcription + 0.00280616 Putrescine + 0.0162769 dCTP + 0.200831 L-Asparagine + 0.127801 L-Methionine + 0.00280616 UDP-N-acetylglucosamine + 0.0157642 dATP + 0.00280616 Cl- + 0.352233 L-Valine + 0.0250106 Bactoprenyl diphosphate + 0.120677 L-Tyrosine + 0.0472019 L-Tryptophan + 0.0162769 dGTP + 0.00280616 fe3 + 0.0761465 L-Cysteine + 0.00280616 TPP + 0.0792636 L-Histidine + 35.5403 H2O + 0.00280616 FAD + 0.179456 L-Serine + 0.00280616 K+ + 0.285438 L-Lysine + 0.00280616 Mg => 0.00280616 apo-ACP + Biomass + 0.00280616 Dimethylbenzimidazole + 40 ADP + 40 H+ + 0.4846 PPi + 39.9972 Phosphate + 0.0250106 Peptidoglycan polymer (n-1 subunits) + 0.00280616 Cobinamide